MEint6647_SEED_model (celawson87/reverseEcology): Glycolysis / Gluconeogenesis
Organism: an organism or community that the file does not name
11 reactions and 14 genes.
The model file names no subsystems; reactions are grouped by the subsystem or pathway that their identifiers have in BiGG, VMH, KEGG or MetaCyc, so a group may be only a fragment of its pathway.

- 2-Phospho-D-glycerate <=> H2O + Phosphoenolpyruvate in the cytosol_0. 2-Phospho-D-glycerate hydro-lyase (EC 4.2.1.11), encoded by kb|g.261708.CDS.296.
- ATP + Pyruvate <=> Phosphoenolpyruvate + ADP in the cytosol_0. ATP:pyruvate O2-phosphotransferase (EC 2.7.1.40), encoded by kb|g.261708.CDS.287.
- L-Lactate + NAD <=> H+ + Pyruvate + NADH in the cytosol_0. (S)-Lactate:NAD+ oxidoreductase (EC 1.1.1.27), encoded by kb|g.261708.CDS.812.
- H+ + Pyruvate + TPP => 2-Hydroxyethyl-ThPP + CO2 in the cytosol_0. pyruvate:thiamin diphosphate acetaldehydetransferase (EC 2.2.1.6), encoded by (kb|g.261708.CDS.752 and kb|g.261708.CDS.751) or kb|g.261708.CDS.271.
- Lipoamide + 2-Hydroxyethyl-ThPP <=> S-Acetyldihydrolipoamide + TPP in the cytosol_0. 2-(alpha-Hydroxyethyl)thiamine diphosphate:lipoamide (EC 1.2.4.1), encoded by kb|g.261708.CDS.271.
- H+ + Oxaloacetate + GTP => CO2 + Phosphoenolpyruvate + GDP in the cytosol_0. GTP:oxaloacetate carboxy-lyase (transphosphorylating) (EC 4.1.1.32), encoded by kb|g.261708.CDS.187.
- Ethanol + NAD <=> H+ + NADH + Acetaldehyde in the cytosol_0. Ethanol:NAD+ oxidoreductase (EC 1.1.1.1), encoded by kb|g.261708.CDS.162.
- H2O + NAD + Acetaldehyde => 2 H+ + NADH + Acetate in the cytosol_0. Acetaldehyde:NAD+ oxidoreductase (EC 1.2.1.3), encoded by kb|g.261708.CDS.384 or kb|g.261708.CDS.215 or kb|g.261708.CDS.35.
- 2-Phospho-D-glycerate <=> 3-Phosphoglycerate in the cytosol_0. 2-Phospho-D-glycerate 2,3-phosphomutase (EC 5.4.2.4), encoded by kb|g.261708.CDS.893.
- H+ + ATP + 3-Phosphoglycerate <=> ADP + 1,3-Bisphospho-D-glycerate in the cytosol_0. ATP:3-phospho-D-glycerate 1-phosphotransferase (EC 2.7.2.3), encoded by kb|g.261708.CDS.359.
- Glyceraldehyde3-phosphate <=> Glycerone-phosphate in the cytosol_0. D-Glyceraldehyde-3-phosphate ketol-isomerase (EC 5.3.1.1), encoded by kb|g.261708.CDS.360.